AGORA 1.03 Bacillus thuringiensis serovar thuringiensis str. T01001: NAD metabolism
Organism: Bacillus thuringiensis serovar thuringiensis str. T01001
20 reactions and 22 genes.

1. L-aspartate oxidase (ASPO1), EC 1.4.3.16, 1.4.3.2
   L-aspartate(1-) + H2O + O2 => Hydrogen peroxide + Ammonium + Oxaloacetate  (cytosol)
   Genes: g.2101.peg.5341

2. L-aspartate oxidase (ASPO5), EC 1.5.99
   L-aspartate(1-) + Fumarate => H+ + Iminoaspartate + Succinate  (cytosol)

3. quinolinate synthase (QULNS), EC 2.5.1.72
   Dihydroxyacetone phosphate + Iminoaspartate => 2 H2O + phosphate + quinolinate(2-)  (cytosol)
   Genes: 527025.3.peg.6177

4. Nicotinate-Nucleotide Diphosphorylase (Carboxylating) (NNDPR), EC 2.4.2.19
   2 H+ + 5-Phospho-alpha-D-ribose 1-diphosphate + quinolinate(2-) => CO2 + Nicotinate D-ribonucleotide + Diphosphate  (cytosol)
   Genes: 527025.3.peg.6178

5. Nicotinate-Nucleotide Adenylyltransferase (NNATr), EC 2.7.7.1, 2.7.7.18
   ATP + H+ + Nicotinate D-ribonucleotide => Deamino-NAD+ + Diphosphate  (cytosol)
   Genes: 527025.3.peg.6105

6. NAD synthase (nh3) (NADS1), EC 6.3.1.5, 6.3.5.1
   ATP + Deamino-NAD+ + Ammonium => AMP + H+ + NAD+ + Diphosphate  (cytosol)
   Genes: 527025.3.peg.3598

7. NAD Synthase (Glutamine-Hydrolysing) (NADS2), EC 6.3.5.1
   ATP + Deamino-NAD+ + L-glutamine + H2O => AMP + L-glutamate(1-) + H+ + NAD+ + Diphosphate  (cytosol)

8. Nicotinate-nucleotide dimethylbenzimidazole phosphoribosyltransferase (NNDMBRT), EC 2.4.2.21
   5,6-Dimethylbenzimidazole + Nicotinate D-ribonucleotide => N1-(5-Phospho-alpha-D-ribosyl)-5,6-dimethylbenzimidazole + H+ + Nicotinate  (cytosol)
   Genes: unknown gene

9. NAPRTase (NAPRT), EC 2.4.2.11
   H+ + Nicotinate + 5-Phospho-alpha-D-ribose 1-diphosphate => Nicotinate D-ribonucleotide + Diphosphate  (cytosol)
   Genes: g.2101.peg.6147 or g.2101.peg.97

10. Nicotinate D-Ribonucleotide Phosphohydrolase (NT5C), EC 3.1.3.-, 3.1.3.5
   H2O + Nicotinate D-ribonucleotide => Nicotinate D-ribonucleoside + phosphate  (cytosol)
   Genes: g.2101.peg.4893 or g.2101.peg.5958

11. nucleotide phosphatase (NP1_r), EC 2.4.2.1
   H+ + Nicotinate + alpha-D-Ribose 1-phosphate <=> Nicotinate D-ribonucleoside + phosphate  (cytosol)
   Genes: g.2101.peg.2316 or g.2101.peg.5912 or g.2101.peg.1709

12. Nicotinamide-D-Ribonucleotide Amidohydrolase (r0527)
   H2O + NMN <=> Ammonium + Nicotinate D-ribonucleotide  (cytosol)
   Genes: g.2101.peg.4321 or g.2101.peg.3315

13. L-aspartate oxidase (ASPO6), EC 1.4.3.16
   L-aspartate(1-) + O2 => Hydrogen peroxide + H+ + Iminoaspartate  (cytosol)
   Genes: g.2101.peg.5341

14. L-aspartate oxidase (ASPO7)
   L-aspartate(1-) + FMN => Reduced FMN + H+ + Iminoaspartate  (cytosol)
   Genes: 527025.3.peg.6179

15. NAD Kinase (NADK), EC 2.7.1.23
   ATP + NAD+ => ADP + H+ + NADP+  (cytosol)
   Genes: g.2101.peg.6354 or g.2101.peg.2176

16. NAD kinase (dTTP) (NADK2), EC 2.7.1.23
   dTTP + NAD+ => dTDP + H+ + NADP+  (cytosol)
   Genes: g.2101.peg.6354 or g.2101.peg.2176

17. nicotinamide-nucleotide adenylyltransferase (NMNAT), EC 2.7.7.1, 2.7.7.18
   ATP + H+ + NMN => NAD+ + Diphosphate  (cytosol)
   Genes: g.2101.peg.5143 or g.2101.peg.5727

18. NMN phosphatase (NMNPH)
   ADP + H+ + NMN => ATP + N-Ribosylnicotinamide  (cytosol)
   Genes: g.2101.peg.5775

19. Purine-Nucleoside Phosphorylase (PNP), EC 2.4.2, 2.4.2.1
   phosphate + N-Ribosylnicotinamide <=> H+ + Nicotinamide + alpha-D-Ribose 1-phosphate  (cytosol)
   Genes: (g.2101.peg.2316 or g.2101.peg.1709 or g.2101.peg.5912) or g.2101.peg.5912

20. nicotinamidase (NNAM), EC 3.5.1.19
   H2O + Nicotinamide => Nicotinate + Ammonium  (cytosol)
   Genes: g.2101.peg.3438 or g.2101.peg.6304